One subsystem of Lactobacillus plantarum strain TMW 1.1623 (Tjmoutinho/Lactobacillus), a genome-scale metabolic model of Lactiplantibacillus plantarum: 7 reactions and 8 genes.
The model file names no subsystems; reactions are grouped by the subsystem or pathway that their identifiers have in BiGG, VMH, KEGG or MetaCyc, so a group may be only a fragment of its pathway.

- 2-Oxoglutarate + L-Tyrosine <-> L-Glutamate + p-hydroxyphenylpyruvate in the cytosol. L-Tyrosine:2-oxoglutarate aminotransferase (EC 2.6.1.1, 2.6.1.5, 2.6.1.57), encoded by (1590_._472_._peg_._1023 or 1590_._472_._peg_._1173 or 1590_._472_._peg_._1175 or 1590_._472_._peg_._1455 or 1590_._472_._peg_._2260 or 1590_._472_._peg_._2261 or 1590_._472_._peg_._699) or 1590_._472_._peg_._2163.
- 4-Hydroxybenzoate + Farnesylfarnesylgeraniol -> PPi + H+ + 3-Octaprenyl-4-hydroxybenzoate in the cytosol. all-trans-octaprenyl-diphosphate:4-hydroxybenzoate 3-octaprenyltransferase (EC 2.5.1.-, 2.5.1.39), no gene assigned.
- H+ + 3-Octaprenyl-4-hydroxybenzoate -> CO2 + 2-Octaprenylphenol in the cytosol. 3-octaprenyl-4-hydroxybenzoate carboxy-lyase (EC 4.1.1.-), no gene assigned.
- S-Adenosyl-L-methionine + 2-Octaprenyl-6-hydroxyphenol -> S-Adenosyl-homocysteine + H+ + 2-Octaprenyl-6-methoxyphenol in the cytosol. S-adenosyl-L-methionine:3-(all-trans-octaprenyl)benzene-1,2-diol 2-O-methyltransferase (EC 2.1.1.222), no gene assigned.
- S-Adenosyl-L-methionine + 2-Octaprenyl-6-methoxy-1,4-benzoquinone -> S-Adenosyl-homocysteine + H+ + 2-Octaprenyl-3-methyl-6-methoxy-1,4-benzoquinone in the cytosol. rxn03397_c (EC 2.1.1.201), no gene assigned.
- NADPH + O2 + H+ + 2-Octaprenyl-3-methyl-6-methoxy-1,4-benzoquinone -> H2O + NADP + 2-Octaprenyl-3-methyl-5-hydroxy-6-methoxy-1,4-benzoquinone in the cytosol. 2-Octaprenyl-3-methyl-6-methoxy-1,4-benzoquinone ,NADPH2:oxygen oxidoreductase (EC 1.14.13.-), no gene assigned.
- S-Adenosyl-L-methionine + 2-Octaprenyl-3-methyl-5-hydroxy-6-methoxy-1,4-benzoquinone -> S-Adenosyl-homocysteine + H+ + Ubiquinone-8 in the cytosol. 3-demethylubiquinone-9 3-o-methyltransferase (EC 2.1.1.64), no gene assigned.

Subsystem: Ubiquinone and other terpenoid-quinone biosynthesis